Pyruvate metabolism I: anaplerotic reactions, PEP in Deinococcus radiodurans R1 = ATCC 13939 = DSM 20539
Subsystem of Deinococcus radiodurans R1 SEED model (ModelSEED/ProjectNotebooks), a genome-scale metabolic model of Deinococcus radiodurans R1 = ATCC 13939 = DSM 20539. It holds 4 reactions and 5 genes.

1. ATP:oxaloacetate carboxy-lyase (transphosphorylating) (rxn00247), EC 4.1.1.49
   ATP + Oxaloacetate + H+ -> ADP + CO2 + Phosphoenolpyruvate  (cytosol)
   Genes: peg.1160

2. ATP:pyruvate O2-phosphotransferase (rxn00148), EC 2.7.1.40
   ATP + Pyruvate <-> ADP + Phosphoenolpyruvate  (cytosol)
   Genes: peg.2813

3. (S)-Malate:NADP+ oxidoreductase(oxaloacetate-decarboxylating) (rxn00159), EC 1.1.1.38
   NAD + L-Malate -> NADH + CO2 + Pyruvate  (cytosol)
   Genes: (peg.2761) or (peg.3089)

4. ATP:pyruvate,water phosphotransferase (rxn00147), EC 2.7.9.2
   H2O + ATP + Pyruvate -> Phosphate + AMP + Phosphoenolpyruvate + H+  (cytosol)
   Genes: peg.1909